Nucleotide Metabolism in an organism or community that the file does not name
Subsystem of SRR9220022.asm1 (Gibbons-Lab/2021_microbiome_course_data), a genome-scale metabolic model of an organism or community that the file does not name. It holds 53 reactions and 26 genes.
The model file names no subsystems; reactions are grouped by the subsystem or pathway that their identifiers have in BiGG, VMH, KEGG or MetaCyc, so a group may be only a fragment of its pathway.

1. Adenylate kinase (Inorganic triphosphate), EC 2.7.4.3
   AMP + Inorganic triphosphate <-> ADP + Diphosphate  (cytosol)
   Genes: k141_1042_9 or k141_847_30

2. Adenylate kinase (Inorganic triphosphate)
   AMP + Inorganic triphosphate <-> ADP + Diphosphate  (cytosol)
   Genes: k141_847_30

3. ADPribose diphosphatase
   ADPribose + H2O -> AMP + Alpha-D-Ribose 5-phosphate + 2 H+  (cytosol)
   Genes: k141_608_48

4. NCAIR synthetase and NCAIR mutase
   5-amino-1-(5-phospho-D-ribosyl)imidazole + ATP + Bicarbonate -> 5-amino-1-(5-phospho-D-ribosyl)imidazole-4-carboxylate + ADP + H+ + Phosphate  (cytosol)
   Genes: k141_972_60 and k141_972_61

5. ATP pyridoxal 5'-phosphotransferase
   ATP + Pyridoxamine -> ADP + Pyridoxamine 5'-phosphate + H+  (cytosol)
   Genes: k141_1427_1

6. Carbamate kinase
   ATP + CO2 + Ammonium -> ADP + Carbamoyl phosphate + 2 H+  (cytosol)
   Genes: k141_1502_45

7. Aspartate carbamoyltransferase
   L-Aspartate + Carbamoyl phosphate -> N-Carbamoyl-L-aspartate + H+ + Phosphate  (cytosol)
   Genes: k141_882_59

8. DTTP cytidine 5'-phosphotransferase
   Cytidine + DTTP <-> CMP + DTDP + H+  (cytosol)
   Genes: k141_597_22

9. NAD kinase dTTP
   DTTP + Nicotinamide adenine dinucleotide <-> DTDP + Nicotinamide adenine dinucleotide phosphate + H+  (cytosol)
   Genes: k141_170_51

10. CMP deaminase, EC 3.5.4.12
   CMP + H2O + H+ -> Ammonium + UMP  (cytosol)
   Genes: k141_262_71 or k141_972_20

11. CTP synthase  NH3, EC 6.3.4.2
   ATP + Ammonium + UTP -> ADP + CTP + 2 H+ + Phosphate  (cytosol)
   Genes: k141_1440_2 or k141_826_57

12. Cytidine kinase (ATP)
   ATP + Cytidine -> ADP + CMP + H+  (cytosol)
   Genes: k141_597_22

13. Cytidine kinase (GTP)
   Cytidine + GTP -> CMP + GDP + H+  (cytosol)
   Genes: k141_597_22

14. Cytidylate kinase (dCMP,dGTP)
   Cytidine + DGTP <-> CMP + DGDP + H+  (cytosol)
   Genes: k141_597_22

15. DATP cytidine 5'-phosphotransferase
   Cytidine + DATP -> CMP + DADP + H+  (cytosol)
   Genes: k141_597_22

16. Deoxyadenosine kinase
   ATP + Deoxyadenosine -> ADP + DAMP + H+  (cytosol)
   Genes: k141_1493_5

17. DATP uridine 5'-phosphotransferase
   DATP + Uridine -> DADP + UMP + H+  (cytosol)
   Genes: k141_597_22

18. DCTP cytidine 5'-phosphotransferase
   Cytidine + DCTP -> CMP + DCDP + H+  (cytosol)
   Genes: k141_597_22

19. ATP deoxyguanosine 5'-phosphotransferase
   ATP + Deoxyguanosine -> ADP + DGMP + H+  (cytosol)
   Genes: k141_1493_5

20. DGTP uridine 5'-phosphotransferase
   DGTP + Uridine -> DGDP + UMP + H+  (cytosol)
   Genes: k141_597_22

21. Dihydoorotic acid dehydrogenase NAD
   (S)-Dihydroorotate + Nicotinamide adenine dinucleotide -> H+ + Nicotinamide adenine dinucleotide - reduced + Orotate  (cytosol)
   Genes: k141_882_63 and k141_882_64

22. Deoxyribokinase
   ATP + Deoxyribose -> 2-Deoxy-D-ribose 5-phosphate + ADP + H+  (cytosol)
   Genes: k141_1493_18

23. DTTP uridine 5'-phosphotransferase
   DTTP + Uridine -> DTDP + UMP + H+  (cytosol)
   Genes: k141_597_22

24. DUTP cytidine 5'-phosphotransferase
   Cytidine + DUTP -> CMP + DUDP + H+  (cytosol)
   Genes: k141_597_22

25. DUTP uridine 5'-phosphotransferase
   DUTP + Uridine -> DUDP + UMP + H+  (cytosol)
   Genes: k141_597_22

26. Glutamyl-tRNA synthetase
   ATP + L-Glutamate + TRNA (Glu) -> AMP + L-Glutamyl-tRNA(Glu) + Diphosphate  (cytosol)
   Genes: k141_277_83

27. 5-Methylcytosine aminohydrolase, EC 3.5.4.1
   5-Methylcytosine + H2O + H+ -> Ammonium + Thymine  (cytosol)
   Genes: k141_1449_11

28. Nucleoside triphosphate pyrophosphorylase (ditp)
   DITP(4-) + H2O -> DIMP C10H12N4O7P + Diphosphate + H+  (cytosol)
   Genes: k141_511_25

29. Nucleoside triphosphate pyrophosphorylase (xtp)
   H2O + XTP -> Diphosphate + Xanthosine 5'-phosphate + H+  (cytosol)
   Genes: k141_511_25

30. Nucleoside triphosphate pyrophosphorylase (dgtp)
   DGTP + H2O -> DGMP + Diphosphate + H+  (cytosol)
   Genes: k141_511_25

31. Nucleoside triphosphate pyrophosphorylase (gtp)
   GTP + H2O -> GMP + Diphosphate + H+  (cytosol)
   Genes: k141_511_25

32. Nucleoside triphosphate pyrophosphorylase (utp)
   H2O + UTP -> Diphosphate + UMP + H+  (cytosol)
   Genes: k141_511_25

33. Nucleoside triphosphate pyrophosphorylase (itp)
   H2O + ITP -> IMP + Diphosphate + H+  (cytosol)
   Genes: k141_511_25

34. Purine-nucleoside phosphorylase (Adenosine)
   Adenosine + Phosphate <-> Adenine + Alpha-D-Ribose 1-phosphate  (cytosol)
   Genes: k141_415_2

35. Purine-nucleoside phosphorylase (Deoxyadenosine)
   Deoxyadenosine + Phosphate <-> 2-Deoxy-D-ribose 1-phosphate + Adenine  (cytosol)
   Genes: k141_415_2

36. Deoxyuridine phosphorylase
   Deoxyuridine + Phosphate <-> 2-Deoxy-D-ribose 1-phosphate + Uracil  (cytosol)
   Genes: k141_415_11 or k141_415_2

37. Purine-nucleoside phosphorylase (Deoxyguanosine)
   Deoxyguanosine + Phosphate <-> 2-Deoxy-D-ribose 1-phosphate + Guanine  (cytosol)
   Genes: k141_415_2

38. Purine-nucleoside phosphorylase (Deoxyinosine)
   Deoxyinosine + Phosphate <-> 2-Deoxy-D-ribose 1-phosphate + Hypoxanthine  (cytosol)
   Genes: k141_415_2

39. Purine-nucleoside phosphorylase (Inosine)
   Inosine + Phosphate <-> Hypoxanthine + Alpha-D-Ribose 1-phosphate  (cytosol)
   Genes: k141_415_2

40. Purine-nucleoside phosphorylase (Xanthosine)
   Phosphate + Xanthosine <-> Alpha-D-Ribose 1-phosphate + Xanthine  (cytosol)
   Genes: k141_415_2

41. Pyrimidine-nucleoside phosphorylase (cytosine)
   Cytidine + Phosphate <-> Cytosine + Alpha-D-Ribose 1-phosphate  (cytosol)
   Genes: k141_415_11

42. Purine-nucleoside phosphorylase (Guanosine)
   Guanosine + Phosphate -> Guanine + Alpha-D-Ribose 1-phosphate  (cytosol)
   Genes: k141_415_2

43. Pyrimidine-nucleoside phosphorylase (uracil)
   Phosphate + Uridine -> Alpha-D-Ribose 1-phosphate + Uracil  (cytosol)
   Genes: k141_415_11

44. Thymidine kinase (ATP:thymidine)
   ATP + Thymidine -> ADP + DTMP + H+  (cytosol)
   Genes: k141_916_133

45. UTP cytidine 5'-phosphotransferase
   Cytidine + UTP -> CMP + UDP + H+  (cytosol)
   Genes: k141_597_22

46. DCTP uridine 5'-phosphotransferase
   DCTP + Uridine -> DCDP + UMP + H+  (cytosol)
   Genes: k141_597_22

47. UTP uridine 5'-phosphotransferase
   Uridine + UTP -> UDP + UMP + H+  (cytosol)
   Genes: k141_597_22

48. Uridine kinase (ATP:Uridine)
   ATP + Uridine -> ADP + UMP + H+  (cytosol)
   Genes: k141_597_22

49. Uridine kinase (GTP:Uridine)
   GTP + Uridine -> GDP + UMP + H+  (cytosol)
   Genes: k141_597_22

50. Uridine kinase (ITP:Uridine)
   ITP + Uridine -> IDP + UMP + H+  (cytosol)
   Genes: k141_597_22

51. ITP cytidine 5'-phosphotransferase
   Cytidine + ITP -> CMP + IDP + H+  (cytosol)
   Genes: k141_558_118

52. Deoxyuridine kinase (ATP:Deoxyuridine)
   ATP + Deoxyuridine -> ADP + DUMP + H+  (cytosol)
   Genes: k141_916_133

53. 5'-nucleotidase (dUMP)
   DUMP + H2O -> Deoxyuridine + Phosphate  (cytosol)
   Genes: k141_916_133 or k141_916_197